EMBL GEMs Kurthia senegalensis type strain JC8E: TCA cycle
Organism: Kurthia senegalensis type strain JC8E
3 reactions and 3 genes.
The model file names no subsystems; reactions are grouped by the subsystem or pathway that their identifiers have in BiGG, VMH, KEGG or MetaCyc, so a group may be only a fragment of its pathway.

1. Pyruvate carboxylase (PC), EC 6.4.1.1
   ATP + Bicarbonate + Pyruvate => ADP + H+ + Oxaloacetate + Phosphate  (cytosol)
   Genes: WP_010304923.1

2. Pyruvate dehydrogenase (dihydrolipoamide dehydrogenase) reversible (PDHcr), EC 1.8.1.4
   NAD+ + Dihydrolipoamide => H+ + NADH + Lipoamide  (cytosol)
   Genes: WP_010301860.1

3. Oxoglutarate dehydrogenase (lipoamide) (AKGDa), EC 1.2.4.2
   2-Oxoglutarate + H+ + Lipoamide <=> CO2 + S Succinyldihydrolipoamide  (cytosol)
   Genes: WP_010300836.1